C_symbiosum (DriesClose/Validation-PaRMMoSaHN): L-lysine biosynthesis I
Organism: an organism or community that the file does not name
8 reactions and 9 genes.

1. ATP:L-aspartate 4-phosphotransferase (rxn00337_c0), EC 2.7.2.4
   ATP + L-Aspartate ⇌ ADP + 4-Phospho-L-aspartate  (cytosol)
   Genes: NOEMGP_10365

2. L-Aspartate-4-semialdehyde:NADP+ oxidoreductase (phosphorylating) (rxn01643_c0), EC 1.2.1.11
   Phosphate + NADP + L-Aspartate4-semialdehyde ⇌ H+ + NADPH + 4-Phospho-L-aspartate  (cytosol)
   Genes: NOEMGP_01445

3. L-Aspartate-4-semialdehyde hydro-lyase (adding pyruvate and cyclizing) (rxn01644_c0), EC 4.3.3.7, 4.2.1.52
   Pyruvate + L-Aspartate4-semialdehyde → H2O + H+ + (2S,4S)-4-Hydroxy-2,3,4,5-tetrahydrodipicolinate  (cytosol)
   Genes: NOEMGP_04640 or NOEMGP_14890

4. 2,3,4,5-Tetrahydrodipicolinate:NAD+ oxidoreductase (rxn02928_c0), EC 1.17.1.8, 1.3.1.26
   H+ + NADH + (2S,4S)-4-Hydroxy-2,3,4,5-tetrahydrodipicolinate → H2O + NAD + tetrahydrodipicolinate  (cytosol)
   Genes: NOEMGP_04635

5. 2,3,4,5-Tetrahydrodipicolinate:NADP+ oxidoreductase (rxn02929_c0), EC 1.17.1.8, 1.3.1.26
   H+ + NADPH + (2S,4S)-4-Hydroxy-2,3,4,5-tetrahydrodipicolinate → H2O + NADP + tetrahydrodipicolinate  (cytosol)
   Genes: NOEMGP_04635

6. LL-2,6-Diaminoheptanedioate 2-epimerase (rxn01974_c0), EC 5.1.1.7
   LL-2,6-Diaminopimelate ⇌ meso-2,6-Diaminopimelate  (cytosol)
   Genes: NOEMGP_18755

7. meso-2,6-diaminoheptanedioate carboxy-lyase (L-lysine-forming) (rxn00313_c0), EC 4.1.1.20
   H+ + meso-2,6-Diaminopimelate → CO2 + L-Lysine  (cytosol)
   Genes: NOEMGP_21170

8. N-Succinyl-L-2,6-diaminoheptanedioate:2-oxoglutarate amino-transferase (rxn03087_c0), EC 2.6.1.17
   2-Oxoglutarate + N-Succinyl-L-2,6-diaminopimelate ⇌ L-Glutamate + N-Succinyl-L-2-amino-6-oxopimelate  (cytosol)
   Genes: NOEMGP_01125 or NOEMGP_12190